# Acarbose and validamycin biosynthesis - Bacillus subtilis XF-1
KEGG pathway bsx00525
Organism: Bacillus subtilis XF-1 (Prokaryotes > Bacteria > Bacilli > Bacillus)
Projected from a reference pathway through KEGG orthologs, so not all of it need apply to this organism.
Class: Metabolism > Biosynthesis of other secondary metabolites

## Reactions
  D-Glucose 1-phosphate => dTDP-glucose. dTTP + D-Glucose 1-phosphate <=> Diphosphate + dTDP-glucose (R02328, EC 2.7.7.24). Catalysed by glucose-1-phosphate thymidylyltransferase: spsI (C663_3691).
  dTDP-glucose => dTDP-4-oxo-6-deoxy-D-glucose. dTDP-glucose <=> dTDP-4-oxo-6-deoxy-D-glucose + H2O (R06513, EC 4.2.1.46). Catalysed by dTDP-glucose 4,6-dehydratase: spsJ (C663_3690).

## Compounds on the reference map, across all species
D-Glucose 1-phosphate; dTDP-glucose; dTDP-4-amino-4,6-dideoxy-D-glucose; Acarbose; dTDP-4-oxo-6-deoxy-D-glucose; Validamycin A; 2-epi-5-epi-Valiolone; 2-epi-5-epi-Valiolone 7-phosphate; 5-epi-Valiolone 7-phosphate; 5-epi-Valiolone; 2-Keto-5-epi-valiolone; Valienone; Valienone 7-phosphate; Salbostatin; Cetoniacytone A; Validoxylamine A; alpha-D-Sedoheptulopyranose 7-phosphate; Acarbose 7IV-phosphate; 5-epi-Valiolol 7-phosphate; 1-epi-Valienol 7-phosphate; 1,7-Diphospho-1-epi-valienol; NDP-1-epi-valienol 7-phosphate; dTDP-acarviose-7-phosphate; 1-epi-Valienol 1-phosphate; NDP-1-epi-valienol; Salbostatin 6'-phosphate; Validamine 7-phosphate; Validone 7-phosphate; Validoxylamine A 7'-phosphate; 2-Amino-5-epi-valiolone; 2-Aminovalienone; Cetoniacytone B; Validamycin B; Valienol 1-phosphate; GDP-valienol; Valienol 7-phosphate

## Related pathways
  Pentose phosphate pathway; Amino sugar and nucleotide sugar metabolism
